Transport reactions in Homo sapiens (part 6 of 20)
Subsystem of blankName (saracardoso/Metabolic_Models), a genome-scale metabolic model of Homo sapiens. It holds 4034 reactions and 586 genes.

reaction | equation | compartment | EC | gene rule | PMID
MAR05649 | glutamine [cytosol] + methionine [extracellular] + Na+ [extracellular] → glutamine [extracellular] + methionine [cytosol] + Na+ [cytosol] | several | - | SLC7A6 or SLC7A5 | 14770309, 14770310
MAR05621 | glutamine [extracellular] + Na+ [extracellular] + tryptophan [cytosol] → glutamine [cytosol] + Na+ [cytosol] + tryptophan [extracellular] | several | - | SLC7A6 or SLC7A5 | 14770309, 14770310
MAR05664 | glutamine [cytosol] + Na+ [extracellular] + tryptophan [extracellular] → glutamine [extracellular] + Na+ [cytosol] + tryptophan [cytosol] | several | - | SLC7A6 or SLC7A5 | 14770309, 14770310
MAR05622 | glutamine [extracellular] + Na+ [extracellular] + phenylalanine [cytosol] → glutamine [cytosol] + Na+ [cytosol] + phenylalanine [extracellular] | several | - | SLC7A6 or SLC7A5 | 14770309, 14770310
MAR05679 | glutamine [cytosol] + Na+ [extracellular] + phenylalanine [extracellular] → glutamine [extracellular] + Na+ [cytosol] + phenylalanine [cytosol] | several | - | SLC7A6 | 14770309, 14770310 Closed in the default model.
MAR05623 | glutamine [extracellular] + Na+ [extracellular] + tyrosine [cytosol] → glutamine [cytosol] + Na+ [cytosol] + tyrosine [extracellular] | several | - | SLC7A6 or SLC7A5 | 14770309, 14770310
MAR05694 | glutamine [cytosol] + Na+ [extracellular] + tyrosine [extracellular] → glutamine [extracellular] + Na+ [cytosol] + tyrosine [cytosol] | several | - | SLC7A6 | 14770309, 14770310 Closed in the default model.
MAR05624 | cysteine [cytosol] + glutamine [extracellular] + Na+ [extracellular] → cysteine [extracellular] + glutamine [cytosol] + Na+ [cytosol] | several | - | SLC7A6 or SLC1A5 | 14770309, 14770310
MAR05553 | cysteine [cytosol] + valine [extracellular] ⇌ cysteine [extracellular] + valine [cytosol] | several | - | SLC7A5 | 14770309, 14770310
MAR05554 | cysteine [cytosol] + threonine [extracellular] ⇌ cysteine [extracellular] + threonine [cytosol] | several | - | SLC7A5 | 14770309, 14770310
MAR05555 | cysteine [cytosol] + homoserine [extracellular] ⇌ cysteine [extracellular] + homoserine [cytosol] | several | - | SLC7A5 | 14770309, 14770310
MAR05556 | cysteine [cytosol] + isoleucine [extracellular] ⇌ cysteine [extracellular] + isoleucine [cytosol] | several | - | SLC7A5 | 14770309, 14770310
MAR05707 | cysteine [extracellular] + glycine [cytosol] + Na+ [extracellular] → cysteine [cytosol] + glycine [extracellular] + Na+ [cytosol] | several | - | SLC7A6 | 14770309, 14770310 Closed in the default model.
MAR05594 | cysteine [cytosol] + glycine [extracellular] + Na+ [extracellular] → cysteine [extracellular] + glycine [cytosol] + Na+ [cytosol] | several | - | SLC7A6 or SLC7A5 | 14770309, 14770310
MAR05709 | cysteine [extracellular] + glutamine [cytosol] + Na+ [extracellular] → cysteine [cytosol] + glutamine [extracellular] + Na+ [cytosol] | several | - | SLC7A6 or SLC1A5 or SLC1A4 | 14770309, 14770310
MAR05639 | cysteine [cytosol] + Na+ [extracellular] + serine [extracellular] → cysteine [extracellular] + Na+ [cytosol] + serine [cytosol] | several | - | SLC7A6 or SLC1A5 or SLC1A4 | 14770309, 14770310
MAR05710 | cysteine [extracellular] + Na+ [extracellular] + serine [cytosol] → cysteine [cytosol] + Na+ [cytosol] + serine [extracellular] | several | - | SLC7A6 or SLC1A5 or SLC1A4 | 14770309, 14770310
MAR05654 | cysteine [cytosol] + methionine [extracellular] + Na+ [extracellular] → cysteine [extracellular] + methionine [cytosol] + Na+ [cytosol] | several | - | SLC7A6 or SLC7A5 | 14770309, 14770310
MAR05711 | cysteine [extracellular] + methionine [cytosol] + Na+ [extracellular] → cysteine [cytosol] + methionine [extracellular] + Na+ [cytosol] | several | - | SLC7A6 | 14770309, 14770310 Closed in the default model.
MAR05669 | cysteine [cytosol] + Na+ [extracellular] + tryptophan [extracellular] → cysteine [extracellular] + Na+ [cytosol] + tryptophan [cytosol] | several | - | SLC7A6 or SLC7A5 | 14770309, 14770310
MAR05712 | cysteine [extracellular] + Na+ [extracellular] + tryptophan [cytosol] → cysteine [cytosol] + Na+ [cytosol] + tryptophan [extracellular] | several | - | SLC7A6 | 14770309, 14770310 Closed in the default model.
MAR05684 | cysteine [cytosol] + Na+ [extracellular] + phenylalanine [extracellular] → cysteine [extracellular] + Na+ [cytosol] + phenylalanine [cytosol] | several | - | SLC7A6 | 14770309, 14770310 Closed in the default model.
MAR05713 | cysteine [extracellular] + Na+ [extracellular] + phenylalanine [cytosol] → cysteine [cytosol] + Na+ [cytosol] + phenylalanine [extracellular] | several | - | SLC7A6 | 14770309, 14770310 Closed in the default model.
MAR05699 | cysteine [cytosol] + Na+ [extracellular] + tyrosine [extracellular] → cysteine [extracellular] + Na+ [cytosol] + tyrosine [cytosol] | several | - | SLC7A6 | 14770309, 14770310 Closed in the default model.
MAR05714 | cysteine [extracellular] + Na+ [extracellular] + tyrosine [cytosol] → cysteine [cytosol] + Na+ [cytosol] + tyrosine [extracellular] | several | - | SLC7A6 | 14770309, 14770310 Closed in the default model.
MAR05730 | cysteine [cytosol] + leucine [extracellular] + Na+ [extracellular] → cysteine [extracellular] + leucine [cytosol] + Na+ [cytosol] | several | - | SLC7A6 | 14770309, 14770310 Closed in the default model.
MAR05715 | cysteine [extracellular] + leucine [cytosol] + Na+ [extracellular] → cysteine [cytosol] + leucine [extracellular] + Na+ [cytosol] | several | - | SLC7A6 | 14770309, 14770310 Closed in the default model.
MAR05745 | cysteine [cytosol] + Na+ [extracellular] + proline [extracellular] → cysteine [extracellular] + Na+ [cytosol] + proline [cytosol] | several | - | SLC7A6 | 14770309, 14770310 Closed in the default model.
MAR05716 | cysteine [extracellular] + Na+ [extracellular] + proline [cytosol] → cysteine [cytosol] + Na+ [cytosol] + proline [extracellular] | several | - | SLC7A6 | 14770309, 14770310 Closed in the default model.
MAR05775 | cysteine [cytosol] + Na+ [extracellular] + valine [extracellular] → cysteine [extracellular] + Na+ [cytosol] + valine [cytosol] | several | - | SLC7A6 | 14770309, 14770310 Closed in the default model.
MAR05718 | cysteine [extracellular] + Na+ [extracellular] + valine [cytosol] → cysteine [cytosol] + Na+ [cytosol] + valine [extracellular] | several | - | SLC7A6 | 14770309, 14770310 Closed in the default model.
MAR05790 | cysteine [cytosol] + Na+ [extracellular] + threonine [extracellular] → cysteine [extracellular] + Na+ [cytosol] + threonine [cytosol] | several | - | SLC7A6 or SLC1A5 or SLC1A4 | 14770309, 14770310
MAR05719 | cysteine [extracellular] + Na+ [extracellular] + threonine [cytosol] → cysteine [cytosol] + Na+ [cytosol] + threonine [extracellular] | several | - | SLC7A6 or SLC1A5 or SLC1A4 or SLC7A11 | 14770309, 14770310 Closed in the default model.
MAR05805 | cysteine [cytosol] + homoserine [extracellular] + Na+ [extracellular] → cysteine [extracellular] + homoserine [cytosol] + Na+ [cytosol] | several | - | SLC7A6 | 14770309, 14770310 Closed in the default model.
MAR05720 | cysteine [extracellular] + homoserine [cytosol] + Na+ [extracellular] → cysteine [cytosol] + homoserine [extracellular] + Na+ [cytosol] | several | - | SLC7A6 | 14770309, 14770310 Closed in the default model.
MAR05820 | cysteine [cytosol] + isoleucine [extracellular] + Na+ [extracellular] → cysteine [extracellular] + isoleucine [cytosol] + Na+ [cytosol] | several | - | SLC7A6 | 14770309, 14770310 Closed in the default model.
MAR05721 | cysteine [extracellular] + isoleucine [cytosol] + Na+ [extracellular] → cysteine [cytosol] + isoleucine [extracellular] + Na+ [cytosol] | several | - | SLC7A6 | 14770309, 14770310 Closed in the default model.
MAR05915 | cysteine [cytosol] + lysine [extracellular] → cysteine [extracellular] + lysine [cytosol] | several | - | SLC7A9 and SLC7A6 and SLC3A1 | 14770309, 14770310 Closed in the default model.
MAR05867 | cysteine [extracellular] + lysine [cytosol] + Na+ [extracellular] → cysteine [cytosol] + lysine [extracellular] + Na+ [cytosol] | several | - | SLC7A6 | 14770309, 14770310 Closed in the default model.
MAR05947 | cysteine [cytosol] + ornithine [extracellular] → cysteine [extracellular] + ornithine [cytosol] | several | - | SLC7A9 and SLC7A6 and SLC3A1 | 14770309, 14770310 Closed in the default model.
MAR05869 | cysteine [extracellular] + Na+ [extracellular] + ornithine [cytosol] → cysteine [cytosol] + Na+ [cytosol] + ornithine [extracellular] | several | - | SLC7A6 | 14770309, 14770310 Closed in the default model.
MAR05963 | cysteine [cytosol] + histidine [extracellular] → cysteine [extracellular] + histidine [cytosol] | several | - | SLC7A9 and SLC7A6 and SLC3A1 | 14770309, 14770310 Closed in the default model.
MAR05870 | cysteine [extracellular] + histidine [cytosol] + Na+ [extracellular] → cysteine [cytosol] + histidine [extracellular] + Na+ [cytosol] | several | - | SLC7A6 | 14770309, 14770310 Closed in the default model.
MAR05121 | cysteine [cytosol] → cysteine [mitochondria] | several | - | - | 911815, 12930836, 16288981
Transport of L-Cysteine with Symport of Sodium And Antiport of Proton by Snat5 Transporter | cysteine [extracellular] + H+ [cytosol] + Na+ [extracellular] ⇌ cysteine [cytosol] + H+ [extracellular] + Na+ [cytosol] | several | - | SLC38A5 | 12845534, 4652039, 18195088
MAR05333 | histidine [extracellular] + Na+ [extracellular] → histidine [cytosol] + Na+ [cytosol] | several | - | SLC38A2 or SLC38A4 or SLC6A14 | 10823827, 12845534 Closed in the default model.
MAR05070 | histidine [cytosol] → histidine [extracellular] | several | - | (SLC7A8 and SLC3A2) or SLC7A2 or SLC7A5 or SLC36A1 or SLC7A1 or SLC43A1 or SLC7A7 or SLC7A3 or SLC43A2 | 14770310, 11004451, 15465786, 16082501, 17466261, 7718542, 10049700, 10072483, 10391915, 10574970, 11311135, 11389679, 11557028, 11564694, 11742812, 11827462, 12117417, 12824232, 14574404, 7690540, 9751058, 9759917, 12883891, 16288981, 1904693, 4424190, 6432599, 9868191 Closed in the default model.
MAR05335 | H+ [cytosol] + histidine [extracellular] + 2 Na+ [extracellular] → H+ [extracellular] + histidine [cytosol] + 2 Na+ [cytosol] | several | - | SLC38A3 | - Closed in the default model.
MAR05580 | histidine [cytosol] + lysine [extracellular] ⇌ histidine [extracellular] + lysine [cytosol] | several | - | SLC7A6 or SLC7A5 | 14770309, 14770310
MAR05585 | histidine [cytosol] + ornithine [extracellular] ⇌ histidine [extracellular] + ornithine [cytosol] | several | - | SLC7A6 or SLC7A5 | 14770309, 14770310
MAR05955 | glycine [cytosol] + histidine [extracellular] → glycine [extracellular] + histidine [cytosol] | several | - | SLC7A9 and SLC7A6 and SLC3A1 | 14770309, 14770310 Closed in the default model.
MAR05589 | glycine [extracellular] + Na+ [extracellular] + serine [cytosol] → glycine [cytosol] + Na+ [cytosol] + serine [extracellular] | several | - | SLC7A6 or SLC7A5 | 14770309, 14770310
MAR05470 | glycine [cytosol] + threonine [extracellular] → glycine [extracellular] + threonine [cytosol] | several | - | SLC7A5 or SLC7A10 or SLC3A2 | 14770309, 14770310 Closed in the default model.
MAR05590 | glycine [extracellular] + methionine [cytosol] + Na+ [extracellular] → glycine [cytosol] + methionine [extracellular] + Na+ [cytosol] | several | - | SLC7A6 or SLC7A5 | 14770309, 14770310
MAR05632 | glycine [cytosol] + Na+ [extracellular] + serine [extracellular] → glycine [extracellular] + Na+ [cytosol] + serine [cytosol] | several | - | SLC7A6 or SLC7A5 | 14770309, 14770310
MAR05591 | glycine [extracellular] + Na+ [extracellular] + tryptophan [cytosol] → glycine [cytosol] + Na+ [cytosol] + tryptophan [extracellular] | several | - | SLC7A6 or SLC7A5 | 14770309, 14770310
MAR05647 | glycine [cytosol] + methionine [extracellular] + Na+ [extracellular] → glycine [extracellular] + methionine [cytosol] + Na+ [cytosol] | several | - | SLC7A6 or SLC7A5 | 14770309, 14770310
MAR05592 | glycine [extracellular] + Na+ [extracellular] + phenylalanine [cytosol] → glycine [cytosol] + Na+ [cytosol] + phenylalanine [extracellular] | several | - | SLC7A6 or SLC7A5 | 14770309, 14770310
MAR05662 | glycine [cytosol] + Na+ [extracellular] + tryptophan [extracellular] → glycine [extracellular] + Na+ [cytosol] + tryptophan [cytosol] | several | - | SLC7A6 or SLC7A5 | 14770309, 14770310
MAR05593 | glycine [extracellular] + Na+ [extracellular] + tyrosine [cytosol] → glycine [cytosol] + Na+ [cytosol] + tyrosine [extracellular] | several | - | SLC7A6 or SLC7A5 | 14770309, 14770310
MAR05677 | glycine [cytosol] + Na+ [extracellular] + phenylalanine [extracellular] → glycine [extracellular] + Na+ [cytosol] + phenylalanine [cytosol] | several | - | SLC7A6 | 14770309, 14770310 Closed in the default model.
MAR05595 | glycine [extracellular] + leucine [cytosol] + Na+ [extracellular] → glycine [cytosol] + leucine [extracellular] + Na+ [cytosol] | several | - | SLC7A6 or SLC7A5 | 14770309, 14770310
MAR05692 | glycine [cytosol] + Na+ [extracellular] + tyrosine [extracellular] → glycine [extracellular] + Na+ [cytosol] + tyrosine [cytosol] | several | - | SLC7A6 | 14770309, 14770310 Closed in the default model.
MAR05596 | glycine [extracellular] + Na+ [extracellular] + proline [cytosol] → glycine [cytosol] + Na+ [cytosol] + proline [extracellular] | several | - | SLC7A6 or SLC7A5 | 14770309, 14770310
MAR05722 | glycine [cytosol] + leucine [extracellular] + Na+ [extracellular] → glycine [extracellular] + leucine [cytosol] + Na+ [cytosol] | several | - | SLC7A6 | 14770309, 14770310 Closed in the default model.
MAR05598 | glycine [extracellular] + Na+ [extracellular] + valine [cytosol] → glycine [cytosol] + Na+ [cytosol] + valine [extracellular] | several | - | SLC7A6 or SLC7A5 | 14770309, 14770310
MAR05737 | glycine [cytosol] + Na+ [extracellular] + proline [extracellular] → glycine [extracellular] + Na+ [cytosol] + proline [cytosol] | several | - | SLC7A6 | 14770309, 14770310 Closed in the default model.
MAR05599 | glycine [extracellular] + Na+ [extracellular] + threonine [cytosol] → glycine [cytosol] + Na+ [cytosol] + threonine [extracellular] | several | - | SLC7A6 or SLC7A5 | 14770309, 14770310
MAR05767 | glycine [cytosol] + Na+ [extracellular] + valine [extracellular] → glycine [extracellular] + Na+ [cytosol] + valine [cytosol] | several | - | SLC7A6 | 14770309, 14770310 Closed in the default model.
MAR05600 | glycine [extracellular] + homoserine [cytosol] + Na+ [extracellular] → glycine [cytosol] + homoserine [extracellular] + Na+ [cytosol] | several | - | SLC7A6 or SLC7A5 | 14770309, 14770310
MAR05782 | glycine [cytosol] + Na+ [extracellular] + threonine [extracellular] → glycine [extracellular] + Na+ [cytosol] + threonine [cytosol] | several | - | SLC7A6 | 14770309, 14770310 Closed in the default model.
MAR05601 | glycine [extracellular] + isoleucine [cytosol] + Na+ [extracellular] → glycine [cytosol] + isoleucine [extracellular] + Na+ [cytosol] | several | - | SLC7A6 or SLC7A5 | 14770309, 14770310
MAR05797 | glycine [cytosol] + homoserine [extracellular] + Na+ [extracellular] → glycine [extracellular] + homoserine [cytosol] + Na+ [cytosol] | several | - | SLC7A6 | 14770309, 14770310 Closed in the default model.
MAR05827 | glycine [extracellular] + lysine [cytosol] + Na+ [extracellular] → glycine [cytosol] + lysine [extracellular] + Na+ [cytosol] | several | - | SLC7A6 | 14770309, 14770310 Closed in the default model.
MAR05812 | glycine [cytosol] + isoleucine [extracellular] + Na+ [extracellular] → glycine [extracellular] + isoleucine [cytosol] + Na+ [cytosol] | several | - | SLC7A6 | 14770309, 14770310 Closed in the default model.
MAR05829 | glycine [extracellular] + Na+ [extracellular] + ornithine [cytosol] → glycine [cytosol] + Na+ [cytosol] + ornithine [extracellular] | several | - | SLC7A6 | 14770309, 14770310 Closed in the default model.
MAR05907 | glycine [cytosol] + lysine [extracellular] → glycine [extracellular] + lysine [cytosol] | several | - | SLC7A9 and SLC7A6 and SLC3A1 | 14770309, 14770310 Closed in the default model.
MAR05830 | glycine [extracellular] + histidine [cytosol] + Na+ [extracellular] → glycine [cytosol] + histidine [extracellular] + Na+ [cytosol] | several | - | SLC7A6 | 14770309, 14770310 Closed in the default model.
MAR05939 | glycine [cytosol] + ornithine [extracellular] → glycine [extracellular] + ornithine [cytosol] | several | - | SLC7A9 and SLC7A6 and SLC3A1 | 14770309, 14770310 Closed in the default model.
MAR06371 | glycine [extracellular] + H+ [extracellular] → glycine [cytosol] + H+ [cytosol] | several | - | SLC36A1 or SLC36A4 or SLC36A3 or SLC36A2 | 12748860 Closed in the default model.
MAR07644 | D-alanine [cytosol] + glycine [extracellular] ⇌ D-alanine [extracellular] + glycine [cytosol] | several | - | SLC7A10 and SLC3A2 | -
MAR07643 | D-alanine [cytosol] + glutamine [extracellular] ⇌ D-alanine [extracellular] + glutamine [cytosol] | several | - | SLC7A10 and SLC3A2 | -
MAR07645 | D-alanine [extracellular] + H+ [extracellular] → D-alanine [cytosol] + H+ [cytosol] | several | - | SLC36A1 | - Closed in the default model.
MAR07646 | D-alanine [cytosol] → D-alanine [peroxisome] | several | - | SLC36A1 | - Closed in the default model.
MAR09190 | D-alanine [extracellular] → D-alanine [cytosol] | several | - | SLC7A10 and SLC3A2 | -
MAR05724 | glutamine [cytosol] + leucine [extracellular] + Na+ [extracellular] → glutamine [extracellular] + leucine [cytosol] + Na+ [cytosol] | several | - | SLC7A6 | 14770309, 14770310 Closed in the default model.
MAR05625 | glutamine [extracellular] + leucine [cytosol] + Na+ [extracellular] → glutamine [cytosol] + leucine [extracellular] + Na+ [cytosol] | several | - | SLC7A6 or SLC7A5 | 14770309, 14770310
MAR05739 | glutamine [cytosol] + Na+ [extracellular] + proline [extracellular] → glutamine [extracellular] + Na+ [cytosol] + proline [cytosol] | several | - | SLC7A6 | 14770309, 14770310 Closed in the default model.
MAR05626 | glutamine [extracellular] + Na+ [extracellular] + proline [cytosol] → glutamine [cytosol] + Na+ [cytosol] + proline [extracellular] | several | - | SLC7A6 or SLC7A5 | 14770309, 14770310
MAR05769 | glutamine [cytosol] + Na+ [extracellular] + valine [extracellular] → glutamine [extracellular] + Na+ [cytosol] + valine [cytosol] | several | - | SLC7A6 | 14770309, 14770310 Closed in the default model.
MAR05628 | glutamine [extracellular] + Na+ [extracellular] + valine [cytosol] → glutamine [cytosol] + Na+ [cytosol] + valine [extracellular] | several | - | SLC7A6 or SLC7A5 | 14770309, 14770310
MAR05784 | glutamine [cytosol] + Na+ [extracellular] + threonine [extracellular] → glutamine [extracellular] + Na+ [cytosol] + threonine [cytosol] | several | - | SLC7A6 or SLC1A5 | 14770309, 14770310
MAR05629 | glutamine [extracellular] + Na+ [extracellular] + threonine [cytosol] → glutamine [cytosol] + Na+ [cytosol] + threonine [extracellular] | several | - | SLC7A6 or SLC1A5 | 14770309, 14770310
MAR05799 | glutamine [cytosol] + homoserine [extracellular] + Na+ [extracellular] → glutamine [extracellular] + homoserine [cytosol] + Na+ [cytosol] | several | - | SLC7A6 | 14770309, 14770310 Closed in the default model.
MAR05630 | glutamine [extracellular] + homoserine [cytosol] + Na+ [extracellular] → glutamine [cytosol] + homoserine [extracellular] + Na+ [cytosol] | several | - | SLC7A6 or SLC7A5 | 14770309, 14770310
MAR05814 | glutamine [cytosol] + isoleucine [extracellular] + Na+ [extracellular] → glutamine [extracellular] + isoleucine [cytosol] + Na+ [cytosol] | several | - | SLC7A6 | 14770309, 14770310 Closed in the default model.
MAR05631 | glutamine [extracellular] + isoleucine [cytosol] + Na+ [extracellular] → glutamine [cytosol] + isoleucine [extracellular] + Na+ [cytosol] | several | - | SLC7A6 or SLC7A5 | 14770309, 14770310
MAR05909 | glutamine [cytosol] + lysine [extracellular] → glutamine [extracellular] + lysine [cytosol] | several | - | SLC7A9 and SLC7A6 and SLC3A1 | 14770309, 14770310 Closed in the default model.
MAR05837 | glutamine [extracellular] + lysine [cytosol] + Na+ [extracellular] → glutamine [cytosol] + lysine [extracellular] + Na+ [cytosol] | several | - | SLC7A6 | 14770309, 14770310 Closed in the default model.
MAR05941 | glutamine [cytosol] + ornithine [extracellular] → glutamine [extracellular] + ornithine [cytosol] | several | - | SLC7A9 and SLC7A6 and SLC3A1 | 14770309, 14770310 Closed in the default model.
MAR05839 | glutamine [extracellular] + Na+ [extracellular] + ornithine [cytosol] → glutamine [cytosol] + Na+ [cytosol] + ornithine [extracellular] | several | - | SLC7A6 | 14770309, 14770310 Closed in the default model.
MAR05957 | glutamine [cytosol] + histidine [extracellular] → glutamine [extracellular] + histidine [cytosol] | several | - | SLC7A9 and SLC7A6 and SLC3A1 | 14770309, 14770310 Closed in the default model.
MAR05840 | glutamine [extracellular] + histidine [cytosol] + Na+ [extracellular] → glutamine [cytosol] + histidine [extracellular] + Na+ [cytosol] | several | - | SLC7A6 | 14770309, 14770310 Closed in the default model.
MAR08733 | D-serine [cytosol] + glutamine [extracellular] ⇌ D-serine [extracellular] + glutamine [cytosol] | several | - | SLC7A10 and SLC3A2 | -
MAR08734 | D-serine [cytosol] + glycine [extracellular] ⇌ D-serine [extracellular] + glycine [cytosol] | several | - | SLC7A10 and SLC3A2 | -
MAR09191 | D-serine [extracellular] → D-serine [cytosol] | several | - | SLC7A10 and SLC3A2 | -
MAR07737 | ATP [cytosol] + 3 glycine [cytosol] + H2O [cytosol] → ADP [cytosol] + 3 glycine [extracellular] + H+ [cytosol] + Pi [cytosol] | several | - | SLC32A1 | - Closed in the default model.
MAR09606 | glycine [extracellular] + H+ [cytosol] + Na+ [extracellular] → glycine [cytosol] + H+ [extracellular] + Na+ [cytosol] | several | - | SLC38A5 | -
MAR05124 | glycine [cytosol] ⇌ glycine [mitochondria] | several | - | SLC25A38 | 27476175
MAR03848 | glycine [cytosol] ⇌ glycine [peroxisome] | several | - | - | -
Transport of Glycine   via Proton Symport, Reversible, Lysosomal | glycine [lysosome] + H+ [lysosome] ⇌ glycine [cytosol] + H+ [cytosol] | several | 2.7.1.31 | SLC36A1 | 11390972, 11959859
Secretion of Glycine  via Secretory Vesicle (ATP Driven) | ATP [cytosol] + glycine [cytosol] + H2O [cytosol] → ADP [cytosol] + glycine [extracellular] + H+ [cytosol] + Pi [cytosol] | several | - | SLC32A1 | 12750892, 15383652 Closed in the default model.
MAR09616 | chloride [extracellular] + glycine [extracellular] + Na+ [extracellular] → chloride [cytosol] + glycine [cytosol] + Na+ [cytosol] | several | - | SLC6A5 or SLC6A9 | - Closed in the default model.
Hydrolysis of Glycylsarcosine for Uptake | H2O + Glycylsarcosine ⇌ glycine + sarcosine | cytosol | - | TPP1 | 6746633, 4778946, 7171621, 3293467
Hydrolysis of Glycylproline | H2O + L-Prolinylglycine ⇌ glycine + proline | cytosol | - | PEPD | 15552267
Hydrolysis of Glycylleucine | H2O + Glycylleucine ⇌ glycine + leucine | cytosol | - | DPEP1 or CNDP2 | 4074331, 964683
Hydrolysis of Prolylglycine | H2O + Glycylproline ⇌ glycine + proline | cytosol | - | PEPD | 14580160, 2317925, 18340504
MAR05087 | proline [cytosol] → proline [extracellular] | several | - | SLC7A2 or SLC7A8 or SLC7A5 or SLC36A1 or SLC7A1 or SLC43A1 or SLC7A7 or SLC7A3 or SLC43A2 | 12930836, 16288981, 911815, 10049700, 10574970, 11389679, 11557028, 11564694, 12824232, 14574404 Closed in the default model.
MAR05322 | Na+ [extracellular] + proline [extracellular] → Na+ [cytosol] + proline [cytosol] | several | - | SLC6A7 or SLC6A15 or SLC38A1 or SLC38A2 or SLC38A4 or SLC6A20 | 12845534, 10823827, 11452978, 15632147 Closed in the default model.
MAR05506 | proline [cytosol] + serine [extracellular] ⇌ proline [extracellular] + serine [cytosol] | several | - | SLC7A5 | 14770309, 14770310
MAR05517 | methionine [cytosol] + proline [extracellular] ⇌ methionine [extracellular] + proline [cytosol] | several | - | SLC7A5 | 14770309, 14770310
MAR05500 | methionine [cytosol] + serine [extracellular] ⇌ methionine [extracellular] + serine [cytosol] | several | - | SLC7A5 | 14770309, 14770310
MAR05512 | methionine [cytosol] + tryptophan [extracellular] ⇌ methionine [extracellular] + tryptophan [cytosol] | several | - | SLC7A5 | 14770309, 14770310
MAR05513 | methionine [cytosol] + phenylalanine [extracellular] ⇌ methionine [extracellular] + phenylalanine [cytosol] | several | - | SLC7A5 | 14770309, 14770310
MAR05514 | methionine [cytosol] + tyrosine [extracellular] ⇌ methionine [extracellular] + tyrosine [cytosol] | several | - | SLC7A5 | 14770309, 14770310
MAR05516 | leucine [cytosol] + methionine [extracellular] ⇌ leucine [extracellular] + methionine [cytosol] | several | - | SLC7A5 and SLC3A2 | 14770309, 14770310
MAR05315 | leucine [extracellular] + Na+ [extracellular] → leucine [cytosol] + Na+ [cytosol] | several | - | SLC7A2 or SLC6A15 or SLC38A1 or SLC38A2 or SLC38A4 or SLC7A1 or SLC7A3 or SLC3A2 or SLC6A19 or SLC6A14 | 12930836, 17322374 Closed in the default model.
MAR05085 | leucine [cytosol] → leucine [extracellular] | several | - | (SLC7A8 and SLC3A2) or SLC7A2 or SLC7A5 or SLC36A1 or SLC7A1 or SLC43A1 or SLC7A7 or SLC7A3 or SLC43A2 | 12930836, 16288981, 911815, 10049700, 10574970, 11389679, 11557028, 11564694, 12824232, 14574404 Closed in the default model.
MAR05505 | leucine [cytosol] + serine [extracellular] ⇌ leucine [extracellular] + serine [cytosol] | several | - | SLC7A5 | 14770309, 14770310
MAR05526 | leucine [cytosol] + tryptophan [extracellular] ⇌ leucine [extracellular] + tryptophan [cytosol] | several | - | SLC7A5 | 14770309, 14770310
MAR05543 | leucine [cytosol] + tyrosine [extracellular] ⇌ leucine [extracellular] + tyrosine [cytosol] | several | - | SLC7A5 | 14770309, 14770310
MAR05557 | leucine [cytosol] + proline [extracellular] ⇌ leucine [extracellular] + proline [cytosol] | several | - | SLC7A5 | 14770309, 14770310
MAR05559 | leucine [cytosol] + valine [extracellular] ⇌ leucine [extracellular] + valine [cytosol] | several | - | SLC7A5 | 14770309, 14770310
MAR05560 | leucine [cytosol] + threonine [extracellular] ⇌ leucine [extracellular] + threonine [cytosol] | several | - | SLC7A5 | 14770309, 14770310
MAR05561 | homoserine [cytosol] + leucine [extracellular] ⇌ homoserine [extracellular] + leucine [cytosol] | several | - | SLC7A5 | 14770309, 14770310
MAR05510 | homoserine [cytosol] + serine [extracellular] ⇌ homoserine [extracellular] + serine [cytosol] | several | - | SLC7A5 | 14770309, 14770310
MAR05521 | homoserine [cytosol] + methionine [extracellular] ⇌ homoserine [extracellular] + methionine [cytosol] | several | - | SLC7A5 | 14770309, 14770310
MAR05548 | homoserine [cytosol] + tyrosine [extracellular] ⇌ homoserine [extracellular] + tyrosine [cytosol] | several | - | SLC7A5 | 14770309, 14770310
MAR05566 | homoserine [cytosol] + proline [extracellular] ⇌ homoserine [extracellular] + proline [cytosol] | several | - | SLC7A5 | 14770309, 14770310
MAR05573 | homoserine [cytosol] + valine [extracellular] ⇌ homoserine [extracellular] + valine [cytosol] | several | - | SLC7A5 | 14770309, 14770310
MAR05575 | homoserine [cytosol] + threonine [extracellular] ⇌ homoserine [extracellular] + threonine [cytosol] | several | - | SLC7A5 | 14770309, 14770310
MAR05577 | homoserine [cytosol] + isoleucine [extracellular] ⇌ homoserine [extracellular] + isoleucine [cytosol] | several | - | SLC7A5 | 14770309, 14770310
MAR05800 | homoserine [extracellular] + Na+ [extracellular] + serine [cytosol] → homoserine [cytosol] + Na+ [cytosol] + serine [extracellular] | several | - | SLC7A6 | 14770309, 14770310 Closed in the default model.
MAR05441 | homoserine [cytosol] → homoserine [extracellular] | several | - | SLC43A1 | 12930836, 16288981, 911815, 10049700, 10574970, 11389679, 11557028, 11564694, 12824232, 14574404 Closed in the default model.
MAR05801 | homoserine [extracellular] + methionine [cytosol] + Na+ [extracellular] → homoserine [cytosol] + methionine [extracellular] + Na+ [cytosol] | several | - | SLC7A6 | 14770309, 14770310 Closed in the default model.
MAR05531 | homoserine [cytosol] + tryptophan [extracellular] → homoserine [extracellular] + tryptophan [cytosol] | several | - | SLC7A5 or ABCA1 | 14770309, 14770310 Closed in the default model.
MAR05802 | homoserine [extracellular] + Na+ [extracellular] + tryptophan [cytosol] → homoserine [cytosol] + Na+ [cytosol] + tryptophan [extracellular] | several | - | SLC7A6 | 14770309, 14770310 Closed in the default model.
MAR05540 | homoserine [cytosol] + phenylalanine [extracellular] → homoserine [extracellular] + phenylalanine [cytosol] | several | - | SLC7A5 or ABCA1 | 14770309, 14770310 Closed in the default model.
MAR05803 | homoserine [extracellular] + Na+ [extracellular] + phenylalanine [cytosol] → homoserine [cytosol] + Na+ [cytosol] + phenylalanine [extracellular] | several | - | SLC7A6 | 14770309, 14770310 Closed in the default model.
MAR05645 | homoserine [cytosol] + Na+ [extracellular] + serine [extracellular] → homoserine [extracellular] + Na+ [cytosol] + serine [cytosol] | several | - | SLC7A6 or SLC7A5 | 14770309, 14770310
MAR05804 | homoserine [extracellular] + Na+ [extracellular] + tyrosine [cytosol] → homoserine [cytosol] + Na+ [cytosol] + tyrosine [extracellular] | several | - | SLC7A6 | 14770309, 14770310 Closed in the default model.
MAR05660 | homoserine [cytosol] + methionine [extracellular] + Na+ [extracellular] → homoserine [extracellular] + methionine [cytosol] + Na+ [cytosol] | several | - | SLC7A6 or SLC7A5 | 14770309, 14770310
MAR05806 | homoserine [extracellular] + leucine [cytosol] + Na+ [extracellular] → homoserine [cytosol] + leucine [extracellular] + Na+ [cytosol] | several | - | SLC7A6 | 14770309, 14770310 Closed in the default model.
MAR05675 | homoserine [cytosol] + Na+ [extracellular] + tryptophan [extracellular] → homoserine [extracellular] + Na+ [cytosol] + tryptophan [cytosol] | several | - | SLC7A6 or SLC7A5 | 14770309, 14770310
MAR05807 | homoserine [extracellular] + Na+ [extracellular] + proline [cytosol] → homoserine [cytosol] + Na+ [cytosol] + proline [extracellular] | several | - | SLC7A6 | 14770309, 14770310 Closed in the default model.
MAR05690 | homoserine [cytosol] + Na+ [extracellular] + phenylalanine [extracellular] → homoserine [extracellular] + Na+ [cytosol] + phenylalanine [cytosol] | several | - | SLC7A6 | 14770309, 14770310 Closed in the default model.
MAR05809 | homoserine [extracellular] + Na+ [extracellular] + valine [cytosol] → homoserine [cytosol] + Na+ [cytosol] + valine [extracellular] | several | - | SLC7A6 | 14770309, 14770310 Closed in the default model.
MAR05705 | homoserine [cytosol] + Na+ [extracellular] + tyrosine [extracellular] → homoserine [extracellular] + Na+ [cytosol] + tyrosine [cytosol] | several | - | SLC7A6 | 14770309, 14770310 Closed in the default model.
MAR05810 | homoserine [extracellular] + Na+ [extracellular] + threonine [cytosol] → homoserine [cytosol] + Na+ [cytosol] + threonine [extracellular] | several | - | SLC7A6 | 14770309, 14770310 Closed in the default model.
MAR05735 | homoserine [cytosol] + leucine [extracellular] + Na+ [extracellular] → homoserine [extracellular] + leucine [cytosol] + Na+ [cytosol] | several | - | SLC7A6 | 14770309, 14770310 Closed in the default model.
MAR05811 | homoserine [extracellular] + isoleucine [cytosol] + Na+ [extracellular] → homoserine [cytosol] + isoleucine [extracellular] + Na+ [cytosol] | several | - | SLC7A6 | 14770309, 14770310 Closed in the default model.
MAR05750 | homoserine [cytosol] + Na+ [extracellular] + proline [extracellular] → homoserine [extracellular] + Na+ [cytosol] + proline [cytosol] | several | - | SLC7A6 | 14770309, 14770310 Closed in the default model.
MAR05897 | homoserine [extracellular] + lysine [cytosol] + Na+ [extracellular] → homoserine [cytosol] + lysine [extracellular] + Na+ [cytosol] | several | - | SLC7A6 | 14770309, 14770310 Closed in the default model.
MAR05780 | homoserine [cytosol] + Na+ [extracellular] + valine [extracellular] → homoserine [extracellular] + Na+ [cytosol] + valine [cytosol] | several | - | SLC7A6 | 14770309, 14770310 Closed in the default model.
MAR05899 | homoserine [extracellular] + Na+ [extracellular] + ornithine [cytosol] → homoserine [cytosol] + Na+ [cytosol] + ornithine [extracellular] | several | - | SLC7A6 | 14770309, 14770310 Closed in the default model.
MAR05795 | homoserine [cytosol] + Na+ [extracellular] + threonine [extracellular] → homoserine [extracellular] + Na+ [cytosol] + threonine [cytosol] | several | - | SLC7A6 | 14770309, 14770310 Closed in the default model.
MAR05900 | histidine [cytosol] + homoserine [extracellular] + Na+ [extracellular] → histidine [extracellular] + homoserine [cytosol] + Na+ [cytosol] | several | - | SLC7A6 | 14770309, 14770310 Closed in the default model.
MAR05958 | histidine [extracellular] + serine [cytosol] → histidine [cytosol] + serine [extracellular] | several | - | SLC7A9 and SLC7A6 and SLC3A1 | 14770309, 14770310 Closed in the default model.
MAR05845 | histidine [cytosol] + Na+ [extracellular] + serine [extracellular] → histidine [extracellular] + Na+ [cytosol] + serine [cytosol] | several | - | SLC7A6 | 14770309, 14770310 Closed in the default model.
MAR05959 | histidine [extracellular] + methionine [cytosol] → histidine [cytosol] + methionine [extracellular] | several | - | SLC7A9 and SLC7A6 and SLC3A1 | 14770309, 14770310 Closed in the default model.
MAR05850 | histidine [cytosol] + methionine [extracellular] + Na+ [extracellular] → histidine [extracellular] + methionine [cytosol] + Na+ [cytosol] | several | - | SLC7A6 | 14770309, 14770310 Closed in the default model.
MAR05960 | histidine [extracellular] + tryptophan [cytosol] → histidine [cytosol] + tryptophan [extracellular] | several | - | SLC7A9 and SLC7A6 and SLC3A1 | 14770309, 14770310 Closed in the default model.
MAR05855 | histidine [cytosol] + Na+ [extracellular] + tryptophan [extracellular] → histidine [extracellular] + Na+ [cytosol] + tryptophan [cytosol] | several | - | SLC7A6 | 14770309, 14770310 Closed in the default model.
MAR05961 | histidine [extracellular] + phenylalanine [cytosol] → histidine [cytosol] + phenylalanine [extracellular] | several | - | SLC7A9 and SLC7A6 and SLC3A1 | 14770309, 14770310 Closed in the default model.
MAR05860 | histidine [cytosol] + Na+ [extracellular] + phenylalanine [extracellular] → histidine [extracellular] + Na+ [cytosol] + phenylalanine [cytosol] | several | - | SLC7A6 | 14770309, 14770310 Closed in the default model.
MAR05962 | histidine [extracellular] + tyrosine [cytosol] → histidine [cytosol] + tyrosine [extracellular] | several | - | SLC7A9 and SLC7A6 and SLC3A1 | 14770309, 14770310 Closed in the default model.
MAR05865 | histidine [cytosol] + Na+ [extracellular] + tyrosine [extracellular] → histidine [extracellular] + Na+ [cytosol] + tyrosine [cytosol] | several | - | SLC7A6 | 14770309, 14770310 Closed in the default model.
MAR05964 | histidine [extracellular] + leucine [cytosol] → histidine [cytosol] + leucine [extracellular] | several | - | SLC7A9 and SLC7A6 and SLC3A1 | 14770309, 14770310 Closed in the default model.
MAR05875 | histidine [cytosol] + leucine [extracellular] + Na+ [extracellular] → histidine [extracellular] + leucine [cytosol] + Na+ [cytosol] | several | - | SLC7A6 | 14770309, 14770310 Closed in the default model.
MAR05965 | histidine [extracellular] + proline [cytosol] → histidine [cytosol] + proline [extracellular] | several | - | SLC7A9 and SLC7A6 and SLC3A1 | 14770309, 14770310
MAR05880 | histidine [cytosol] + Na+ [extracellular] + proline [extracellular] → histidine [extracellular] + Na+ [cytosol] + proline [cytosol] | several | - | SLC7A6 | 14770309, 14770310 Closed in the default model.
MAR05967 | histidine [extracellular] + valine [cytosol] → histidine [cytosol] + valine [extracellular] | several | - | SLC7A9 and SLC7A6 and SLC3A1 | 14770309, 14770310 Closed in the default model.
MAR05890 | histidine [cytosol] + Na+ [extracellular] + valine [extracellular] → histidine [extracellular] + Na+ [cytosol] + valine [cytosol] | several | - | SLC7A6 | 14770309, 14770310 Closed in the default model.
MAR05968 | histidine [extracellular] + threonine [cytosol] → histidine [cytosol] + threonine [extracellular] | several | - | SLC7A9 and SLC7A6 and SLC3A1 | 14770309, 14770310 Closed in the default model.
MAR05895 | histidine [cytosol] + Na+ [extracellular] + threonine [extracellular] → histidine [extracellular] + Na+ [cytosol] + threonine [cytosol] | several | - | SLC7A6 | 14770309, 14770310 Closed in the default model.
MAR05969 | histidine [extracellular] + homoserine [cytosol] → histidine [cytosol] + homoserine [extracellular] | several | - | SLC7A9 and SLC7A6 and SLC3A1 | 14770309, 14770310 Closed in the default model.
MAR05905 | histidine [cytosol] + isoleucine [extracellular] + Na+ [extracellular] → histidine [extracellular] + isoleucine [cytosol] + Na+ [cytosol] | several | - | SLC7A6 | 14770309, 14770310 Closed in the default model.
MAR05970 | histidine [extracellular] + isoleucine [cytosol] → histidine [cytosol] + isoleucine [extracellular] | several | - | SLC7A9 and SLC7A6 and SLC3A1 | 14770309, 14770310 Closed in the default model.
MAR06303 | H+ [cytosol] + histidine [cytosol] + lysine [mitochondria] → H+ [mitochondria] + histidine [mitochondria] + lysine [cytosol] | several | - | SLC25A2 | 14598172 Closed in the default model.
MAR06304 | histidine [mitochondria] + lysine [cytosol] + H+ [inner mitochondria] → H+ [mitochondria] + histidine [cytosol] + lysine [mitochondria] | several | - | SLC25A2 | 14598172 Closed in the default model.
MAR06313 | H+ [cytosol] + histidine [cytosol] + ornithine [mitochondria] → H+ [mitochondria] + histidine [mitochondria] + ornithine [cytosol] | several | - | SLC25A15 or SLC25A2 | 14598172 Closed in the default model.
MAR06314 | histidine [mitochondria] + ornithine [cytosol] + H+ [inner mitochondria] → H+ [mitochondria] + histidine [cytosol] + ornithine [mitochondria] | several | - | SLC25A15 or SLC25A2 | 14598172 Closed in the default model.